Path2Models BMID000000142610: Lysine biosynthesis
Organism: Salmonella enterica subsp. enterica serovar Typhimurium str. U288
16 reactions and 27 genes.
The model assigns no subsystems; reactions are grouped by the KEGG pathway of their KEGG reaction, so a group may be only a fragment of its pathway. Arrows are two-way because the pipeline did not curate directions.

1. ATP:L-aspartate 4-phosphotransferase, EC 2.7.2.4
   ATP + L-aspartate(1-) <-> 4-phosphonato-L-aspartic acid(2-) + ADP  (intracellular)
   Genes: STU288_00005 or STU288_20660 or STU288_21195 or MetaCyc_GH9O_1_MONOMER or MetaCyc_GH9O_5072_MONOMER or MetaCyc_GH9O_5187_MONOMER

2. L-Aspartate-4-semialdehyde:NADP+ oxidoreductase (phosphorylating), EC 1.2.1.11
   H(+) + 4-phosphonato-L-aspartic acid(2-) + NADPH <-> L-aspartate 4-semialdehyde + NADP(+) + phosphate  (intracellular)
   Genes: STU288_17885 or MetaCyc_GH9O_4384_MONOMER

3. L-Homoserine:NAD+ oxidoreductase, EC 1.1.1.3
   H(+) + NADH(2-) + L-aspartate 4-semialdehyde <-> L-homoserine zwitterion + NAD(+)  (intracellular)
   Genes: STU288_00005 or STU288_20660

4. L-homoserine:NADP+ oxidoreductase, EC 1.1.1.3
   H(+) + L-aspartate 4-semialdehyde + NADPH <-> L-homoserine zwitterion + NADP(+)  (intracellular)
   Genes: STU288_00005 or STU288_20660 or MetaCyc_GH9O_1_MONOMER or MetaCyc_GH9O_5072_MONOMER

5. 2,3,4,5-Tetrahydrodipicolinate:NADP+ oxidoreductase, EC 1.3.1.26
   H(+) + NADPH + (S)-2,3-dihydrodipicolinate <-> (S)-2,3,4,5-tetrahydrodipicolinate(2-) + NADP(+)  (intracellular)
   Genes: STU288_00320

6. 2,3,4,5-Tetrahydrodipicolinate:NAD+ oxidoreductase, EC 1.3.1.26
   H(+) + NADH(2-) + (S)-2,3-dihydrodipicolinate <-> (S)-2,3,4,5-tetrahydrodipicolinate(2-) + NAD(+)  (intracellular)
   Genes: STU288_00320

7. Succinyl-CoA:2,3,4,5-tetrahydropyridine-2,6-dicarboxylate N-succinyltransferase, EC 2.3.1.117
   H2O + (S)-2,3,4,5-tetrahydrodipicolinate(2-) + succinyl-CoA(5-) <-> CoA + L-2-succinylamino-6-oxoheptanedioate(3-)  (intracellular)
   Genes: STU288_01075

8. N-Succinyl-L-2,6-diaminoheptanedioate:2-oxoglutarate amino-transferase, EC 2.6.1.17
   L-2-succinylamino-6-oxoheptanedioate(3-) + L-glutamate <-> N-(3-carboxylatopropionyl)-LL-2,6-diaminopimelate(2-) + 2-oxoglutarate  (intracellular)
   Genes: STU288_17540 or MetaCyc_GH9O_4303_MONOMER

9. N-Succinyl-LL-2,6-diaminoheptanedioate amidohydrolase, EC 3.5.1.18
   succinate(2-) + (2S,6S)-2,6-diaminopimelic acid dizwitterion <-> N-(3-carboxylatopropionyl)-LL-2,6-diaminopimelate(2-) + H2O  (intracellular)
   Genes: STU288_08780 or MetaCyc_GH9O_464_MONOMER

10. R04336, EC 3.5.99.-
   H(+) + H2O + (S)-2,3,4,5-tetrahydrodipicolinate(2-) <-> (S)-2-amino-6-oxopimelate  (intracellular)

11. L-aspartate-4-semialdehyde hydro-lyase [adding pyruvate and cyclizing; (2S,4S)-4-hydroxy-2,3,4,5-tetrahydrodipicolinate-forming], EC 4.3.3.-, 4.3.3.7
   pyruvate + L-aspartate 4-semialdehyde <-> H(+) + H2O + (4S)-4-hydroxy-2,3,4,5-tetrahydro-(2S)-dipicolinate  (intracellular)
   Genes: STU288_08810 or STU288_17850 or MetaCyc_GH9O_458_MONOMER

12. UDP-N-acetylmuramoyl-L-alanyl-D-glutamyl-meso-2,6-diaminoheptanedioate:D-alanyl-D-alanine ligase(ADP-forming), EC 6.3.2.10, 6.3.2.15
   H(+) + UDP-N-acetylmuramoyl-L-alanyl-D-glutamyl-6-carboxy-L-lysyl-D-alanyl-D-alanine + ADP + phosphate <-> UDP-N-acetylmuramoyl-L-alanyl-D-gamma-glutamyl-meso-2,6-diaminoheptanedioate(4-) + ATP + D-alanyl-D-alanine  (intracellular)
   Genes: STU288_00620 or MetaCyc_GH9O_157_MONOMER

13. UDP-N-acetylmuramoyl-L-alanyl-D-glutamate:(L)-meso-2,6-diaminoheptanedioate gamma-ligase (ADP-forming), EC 6.3.2.13
   H(+) + UDP-N-acetylmuramoyl-L-alanyl-D-gamma-glutamyl-meso-2,6-diaminoheptanedioate(4-) + ADP + phosphate <-> ATP + meso-2,6-diaminopimelic acid dizwitterion + UDP-N-acetylmuramoyl-L-alanyl-D-glutamate(4-)  (intracellular)
   Genes: STU288_00615 or MetaCyc_GH9O_156_MONOMER

14. LL-2,6-Diaminoheptanedioate 2-epimerase, EC 5.1.1.7
   (2S,6S)-2,6-diaminopimelic acid dizwitterion <-> meso-2,6-diaminopimelic acid dizwitterion  (intracellular)
   Genes: STU288_19895 or MetaCyc_GH9O_4889_MONOMER

15. meso-2,6-diaminoheptanedioate carboxy-lyase (L-lysine-forming), EC 4.1.1.20
   H(+) + meso-2,6-diaminopimelic acid dizwitterion <-> CO(2) + L-lysinium(1+)  (intracellular)
   Genes: STU288_08185 or STU288_15230 or MetaCyc_GH9O_3742_MONOMER

16. 2-Hydroxybutane-1,2,4-tricarboxylate hydro-lyase, EC 4.2.1.114, 4.2.1.36, 4.2.1.79
   H2O + but-1-ene-1,2,4-tricarboxylate <-> (2R)-homocitrate  (intracellular)
   Genes: STU288_04935